# Ribosome - Sphingomonas sp. So64.6b
KEGG pathway spso03010
Organism: Sphingomonas sp. So64.6b (Prokaryotes > Bacteria > Alphaproteobacteria > Sphingomonas)
Projected from a reference pathway through KEGG orthologs, so not all of it need apply to this organism.
Only part of this genome's gene assignments is listed here.
Class: Genetic Information Processing > Translation

[Genes]
* rplJ (G4G27_02930): large subunit ribosomal protein L10 [K02864]
* rplK (G4G27_02960): large subunit ribosomal protein L11 [K02867]
* rplN (G4G27_12525): large subunit ribosomal protein L14 [K02874]
* rplP (G4G27_12540): large subunit ribosomal protein L16 [K02878]
* rplR (G4G27_12495): large subunit ribosomal protein L18 [K02881]
* rplT (G4G27_19670): large subunit ribosomal protein L20 [K02887]
* rplU (G4G27_03405): large subunit ribosomal protein L21 [K02888]
* rplX (G4G27_12520): large subunit ribosomal protein L24 [K02895]
* rpmA (G4G27_03400): large subunit ribosomal protein L27 [K02899]
* rpmB (G4G27_17940): large subunit ribosomal protein L28 [K02902]
* rpmC (G4G27_12535): large subunit ribosomal protein L29 [K02904]
* rplC (G4G27_12575): large subunit ribosomal protein L3 [K02906]
* rpmD (G4G27_12485): large subunit ribosomal protein L30 [K02907]
* rpmE (G4G27_07815): large subunit ribosomal protein L31 [K02909]
* rpmG (G4G27_20205): large subunit ribosomal protein L33 [K02913]
* rpmH (G4G27_03720): large subunit ribosomal protein L34 [K02914]
* rpmJ (G4G27_17800): large subunit ribosomal protein L36 [K02919]
* rplE (G4G27_12515): large subunit ribosomal protein L5 [K02931]
* rplL (G4G27_02925): large subunit ribosomal protein L7/L12 [K02935]
* rplI (G4G27_07335): large subunit ribosomal protein L9 [K02939]
* rpsA (G4G27_01900): small subunit ribosomal protein S1 [K02945]
* rpsL (G4G27_12600): small subunit ribosomal protein S12 [K02950]
* rpsM (G4G27_12450): small subunit ribosomal protein S13 [K02952]
* rpsN (G4G27_12510): small subunit ribosomal protein S14 [K02954]
* rpsP (G4G27_08555): small subunit ribosomal protein S16 [K02959]
* rpsQ (G4G27_12530): small subunit ribosomal protein S17 [K02961]
* rpsR (G4G27_07340): small subunit ribosomal protein S18 [K02963]
* rpsS (G4G27_12555): small subunit ribosomal protein S19 [K02965]
* rpsB (G4G27_07760): small subunit ribosomal protein S2 [K02967]
* rpsU (G4G27_10880): small subunit ribosomal protein S21 [K02970]
* rpsC (G4G27_12545): small subunit ribosomal protein S3 [K02982]
* rpsD (G4G27_20635): small subunit ribosomal protein S4 [K02986]
* rpsE (G4G27_12490): small subunit ribosomal protein S5 [K02988]
* rpsF (G4G27_07345): small subunit ribosomal protein S6 [K02990]
* rpsG (G4G27_12595): small subunit ribosomal protein S7 [K02992]
* rpsH (G4G27_12505): small subunit ribosomal protein S8 [K02994]
* rpsI (G4G27_04865): small subunit ribosomal protein S9 [K02996]
